Arginine biosynthesis - Streptococcus pyogenes A20 (serotype M1)
KEGG pathway spya00220
Organism: Streptococcus pyogenes A20 (serotype M1) (Prokaryotes > Bacteria > Bacilli > Streptococcus)
Genes are placed on KEGG's reference pathway by orthology. The organism may not use every step.
Class: Metabolism > Amino acid metabolism

## Ornithine-ammonia cycle (module M00978, partly present)
1. Ammonia => L-Glutamine. ATP + L-Glutamate + Ammonia <=> ADP + Orthophosphate + L-Glutamine (R00253, EC 6.3.1.2). Catalysed by glutamine synthetase: glnA (A20_1642c).
2. L-Glutamine => Carbamoyl phosphate. 2 ATP + L-Glutamine + HCO3- + H2O <=> 2 ADP + Orthophosphate + L-Glutamate + Carbamoyl phosphate (R00575, EC 6.3.5.5). Catalysed by carbamoyl-phosphate synthase large subunit: carB (A20_0687); carbamoyl-phosphate synthase small subunit: carA (A20_0686).
3. Carbamoyl phosphate => L-Citrulline. Carbamoyl phosphate + L-Ornithine <=> Orthophosphate + L-Citrulline (R01398, EC 2.1.3.3). Catalysed by ornithine carbamoyltransferase: argF (A20_1306c).
4. L-Citrulline => N-(L-Arginino)succinate. Reaction R01954. No gene is listed for this step.
5. N-(L-Arginino)succinate => L-Arginine. Reaction R01086. No gene is listed for this step.
6. L-Arginine => CO2 + Ammonia. Reaction R13308. No gene is listed for this step.

## Further reactions
Ammonia <=> Carbamoyl phosphate. ATP + Ammonia + HCO3- <=> ADP + Carbamoyl phosphate + H2O (R00150, EC 2.7.2.2). Catalysed by carbamate kinase: arcC (A20_1303c).
L-Arginine <=> L-Citrulline. L-Arginine + H2O <=> L-Citrulline + Ammonia (R00552, EC 3.5.3.6). Catalysed by arginine deiminase: arcA (A20_1308c).
L-Glutamine => Ammonia. L-Glutamine + H2O <=> L-Glutamate + Ammonia (R00256, EC 6.3.5.5). Catalysed by carbamoyl-phosphate synthase large subunit: carB; carbamoyl-phosphate synthase small subunit: carA.
2-Oxoglutarate => L-Glutamate. L-Alanine + 2-Oxoglutarate <=> Pyruvate + L-Glutamate (R00258, EC 2.6.1.2). Catalysed by alanine-synthesizing transaminase: aspC (A20_1563c).
